Pentose phosphate pathway - Mycobacterium tuberculosis KZN 605
KEGG pathway mtz00030
Organism: Mycobacterium tuberculosis KZN 605 (Prokaryotes > Bacteria > Actinomycetota > Mycobacterium)
Projected from a reference pathway through KEGG orthologs, so not all of it need apply to this organism.
Class: Metabolism > Carbohydrate metabolism

The pentose phosphate pathway is a process of glucose turnover that produces NADPH as reducing equivalents and pentoses as essential parts of nucleotides. There are two different phases in the pathway. One is irreversible oxidative phase in which glucose-6P is converted to ribulose-5P by oxidative decarboxylation, and NADPH is generated. The other is reversible non-oxidative phase in which phosphorylated sugars are interconverted to generate xylulose-5P, ribulose-5P, and ribose-5P. Phosphoribosyl pyrophosphate (PRPP) formed from ribose-5P is an activated compound used in the biosynthesis of histidine and purine/pyrimidine nucleotides. This pathway map also shows the Entner-Doudoroff pathway where 6-P-gluconate is dehydrated and then cleaved into pyruvate and glyceraldehyde-3P.

## Pentose phosphate pathway (Pentose phosphate cycle) (module M00004, complete in this genome)
1. beta-D-Glucose 6-phosphate => D-Glucono-1,5-lactone 6-phosphate. beta-D-Glucose 6-phosphate + NADP+ <=> D-Glucono-1,5-lactone 6-phosphate + NADPH + H+ (R02736, EC 1.1.1.363, 1.1.1.49). Catalysed by glucose-6-phosphate 1-dehydrogenase: TBXG_002842, TBXG_002514. Alternatively: beta-D-Glucose 6-phosphate + NAD+ <=> D-Glucono-1,5-lactone 6-phosphate + NADH + H+ (R10907, EC 1.1.1.363). Catalysed by glucose-6-phosphate 1-dehydrogenase: TBXG_002842, TBXG_002514.
2. D-Glucono-1,5-lactone 6-phosphate => 6-Phospho-D-gluconate. D-Glucono-1,5-lactone 6-phosphate + H2O <=> 6-Phospho-D-gluconate (R02035, EC 3.1.1.31). Catalysed by 6-phosphogluconolactonase: TBXG_002516.
3. 6-Phospho-D-gluconate => D-Ribulose 5-phosphate. 6-Phospho-D-gluconate + NADP+ <=> D-Ribulose 5-phosphate + CO2 + NADPH + H+ (R01528, EC 1.1.1.44). Catalysed by 6-phosphogluconate dehydrogenase: TBXG_002132, TBXG_002841. Alternatively: 6-Phospho-D-gluconate + NAD+ <=> D-Ribulose 5-phosphate + CO2 + NADH + H+ (R10221, EC 1.1.1.343). Catalysed by 6-phosphogluconate dehydrogenase: TBXG_002132, TBXG_002841.
4. D-Ribulose 5-phosphate <=> D-Xylulose 5-phosphate (R01529, EC 5.1.3.1). Catalysed by ribulose-phosphate 3-epimerase: TBXG_002551.
5. From the product of step 3: D-Ribulose 5-phosphate <=> D-Ribose 5-phosphate. D-Ribose 5-phosphate <=> D-Ribulose 5-phosphate (R01056, EC 5.3.1.6). Catalysed by ribose 5-phosphate isomerase B: TBXG_001494.
6. D-Ribose 5-phosphate + D-Xylulose 5-phosphate <=> Sedoheptulose 7-phosphate + D-Glyceraldehyde 3-phosphate. Sedoheptulose 7-phosphate + D-Glyceraldehyde 3-phosphate <=> D-Ribose 5-phosphate + D-Xylulose 5-phosphate (R01641, EC 2.2.1.1). Catalysed by transketolase: TBXG_002512.
7. Sedoheptulose 7-phosphate + D-Glyceraldehyde 3-phosphate <=> D-Erythrose 4-phosphate + D-Fructose 6-phosphate (R08575, EC 2.2.1.2). Catalysed by transaldolase: TBXG_002513.
8. D-Erythrose 4-phosphate + D-Xylulose 5-phosphate <=> D-Fructose 6-phosphate + D-Glyceraldehyde 3-phosphate. D-Fructose 6-phosphate + D-Glyceraldehyde 3-phosphate <=> D-Erythrose 4-phosphate + D-Xylulose 5-phosphate (R01067, EC 2.2.1.1). Catalysed by transketolase: TBXG_002512.
9. D-Fructose 6-phosphate <=> alpha-D-Glucose 6-phosphate. alpha-D-Glucose 6-phosphate <=> D-Fructose 6-phosphate (R13199, EC 5.3.1.9). Catalysed by glucose-6-phosphate isomerase: TBXG_003024.
10. alpha-D-Glucose 6-phosphate <=> beta-D-Glucose 6-phosphate (R02739, EC 5.3.1.9). Catalysed by glucose-6-phosphate isomerase: TBXG_003024.

## Formaldehyde assimilation, ribulose monophosphate pathway (module M00345, partly present)
1. D-Ribulose 5-phosphate + Formaldehyde <=> D-arabino-Hex-3-ulose 6-phosphate. Reaction R05338. No gene is listed for this step.
2. D-arabino-Hex-3-ulose 6-phosphate <=> D-Fructose 6-phosphate. Reaction R05339. No gene is listed for this step.
3. D-Fructose 6-phosphate => D-Fructose 1,6-bisphosphate. ATP + D-Fructose 6-phosphate <=> ADP + D-Fructose 1,6-bisphosphate (R00756, EC 2.7.1.11). Catalysed by 6-phosphofructokinase 2: TBXG_001937; ATP-dependent phosphofructokinase / diphosphate-dependent phosphofructokinase: TBXG_000950.
4. D-Fructose 1,6-bisphosphate <=> D-Glyceraldehyde 3-phosphate. D-Fructose 1,6-bisphosphate <=> Glycerone phosphate + D-Glyceraldehyde 3-phosphate (R01068, EC 4.1.2.13). Catalysed by fructose-bisphosphate aldolase, class II: TBXG_000365.

## Further reactions
* D-Ribose 5-phosphate <=> 5-Phospho-alpha-D-ribose 1-diphosphate. ATP + D-Ribose 5-phosphate <=> AMP + 5-Phospho-alpha-D-ribose 1-diphosphate (R01049, EC 2.7.6.1). Catalysed by ribose-phosphate pyrophosphokinase: TBXG_002950.
* D-Fructose 6-phosphate <=> D-Fructose 1,6-bisphosphate. Diphosphate + D-Fructose 6-phosphate <=> Orthophosphate + D-Fructose 1,6-bisphosphate (R00764, EC 2.7.1.90). Catalysed by ATP-dependent phosphofructokinase / diphosphate-dependent phosphofructokinase: TBXG_000950.
* D-Fructose 1,6-bisphosphate => D-Fructose 6-phosphate. D-Fructose 1,6-bisphosphate + H2O <=> D-Fructose 6-phosphate + Orthophosphate (R00762, EC 3.1.3.11). Catalysed by fructose-1,6-bisphosphatase II: TBXG_002865.
* alpha-D-Glucose 6-phosphate <=> beta-D-Fructose 6-phosphate (R02740, EC 5.3.1.9). Catalysed by glucose-6-phosphate isomerase: TBXG_003024.
* D-Ribose <=> D-Ribose 5-phosphate. ATP + D-Ribose <=> ADP + D-Ribose 5-phosphate (R01051, EC 2.7.1.15). Catalysed by ribokinase: TBXG_001522.
* alpha-D-Ribose 1-phosphate <=> D-Ribose 5-phosphate (R01057, EC 5.4.2.2). Catalysed by phosphoglucomutase: TBXG_000891.
* 2-Deoxy-D-ribose 5-phosphate <=> D-Glyceraldehyde 3-phosphate. 2-Deoxy-D-ribose 5-phosphate <=> D-Glyceraldehyde 3-phosphate + Acetaldehyde (R01066, EC 4.1.2.4). Catalysed by deoxyribose-phosphate aldolase: TBXG_000479.
* Deoxyribose <=> 2-Deoxy-D-ribose 5-phosphate. 2-Deoxy-D-ribose 5-phosphate + ADP <=> Deoxyribose + ATP (R02750, EC 2.7.1.15). Catalysed by ribokinase: TBXG_001522.

## Modules complete in this genome
* Pentose phosphate pathway (Pentose phosphate cycle) (M00004)
* PRPP biosynthesis, ribose-5P => PRPP (M00005)
* Pentose phosphate pathway, oxidative phase, glucose-6P => ribulose-5P (M00006)
* Pentose phosphate pathway, non-oxidative phase, fructose-6P => ribose-5P (M00007)
